Lysine biosynthesis in Arcobacter cryaerophilus L406
Subsystem of EMBL GEMs Arcobacter cryaerophilus L406, a genome-scale metabolic model of Arcobacter cryaerophilus L406. It holds 3 reactions and 2 genes.
The model file names no subsystems; reactions are grouped by the subsystem or pathway that their identifiers have in BiGG, VMH, KEGG or MetaCyc, so a group may be only a fragment of its pathway.

1. L-2,3,4,5-tetrahydrodipicolinate N2-acetyltransferase, EC 2.3.1.89
   Acetyl-CoA + H2O + 2,3,4,5-Tetrahydrodipicolinate → CoA + N-Acetyl-L-2-amino-6-oxopimelate  (cytosol)
   Genes: WP_066221151.1

2. E N-acetyl-L,L-diaminopimelate aminotransferase, EC 2.6.1.-
   L-Glutamate + N-Acetyl-L-2-amino-6-oxopimelate ⇌ 2-Oxoglutarate + N6-Acetyl-LL-2,6-diaminoheptanedioate  (cytosol)
   Genes: WP_066220963.1

3. N-acetyl-L,L-diaminopimelate deacetylase, EC 3.5.1.47
   H2O + N6-Acetyl-LL-2,6-diaminoheptanedioate ⇌ LL-2,6-Diaminoheptanedioate + Acetate  (cytosol)